One carbon pool by folate in Dactylococcopsis salina PCC 8305
Subsystem of Path2Models BMID000000142140, a genome-scale metabolic model of Dactylococcopsis salina PCC 8305. It holds 17 reactions and 11 genes.
The model assigns no subsystems; reactions are grouped by the KEGG pathway of their KEGG reaction, so a group may be only a fragment of its pathway. Arrows are two-way because the pipeline did not curate directions.

1. 5,10-Methylenetetrahydrofolate:glycine hydroxymethyltransferase, EC 2.1.2.1
   (6R)-5,10-methylenetetrahydrofolate + H2O + glycine <=> L-serine + (6S)-5,6,7,8-tetrahydrofolate  (intracellular)
   Genes: Dacsa_2955 or Dacsa_0599 or Dacsa_3563

2. 10-Formyltetrahydrofolate:5'-phosphoribosylglycinamide formyltransferase, EC 2.1.2.2
   H(+) + N(2)-formyl-N(1)-(5-phospho-D-ribosyl)glycinamide(2-) + (6S)-5,6,7,8-tetrahydrofolate <=> 10-formyltetrahydrofolate(2-) + N(1)-(5-phospho-D-ribosyl)glycinamide(1-)  (intracellular)
   Genes: Dacsa_1009 or Dacsa_3471

3. 10-Formyltetrahydrofolate:5'-phosphoribosyl-5-amino-4-imidazolecarboxamide formyltransferase, EC 2.1.2.3
   10-formyltetrahydrofolate(2-) + 5-amino-1-(5-phospho-D-ribosyl)imidazole-4-carboxamide(2-) <=> 5-formamido-1-(5-phospho-D-ribosyl)imidazole-4-carboxamide(2-) + (6S)-5,6,7,8-tetrahydrofolate  (intracellular)
   Genes: Dacsa_3471 or Dacsa_1009

4. S-aminomethyldihydrolipoylprotein:(6S)-tetrahydrofolate aminomethyltransferase (ammonia-forming), EC 2.1.2.10
   NH4(+) + dihydrolipoylprotein + (6R)-5,10-methylenetetrahydrofolate <=> (6S)-5,6,7,8-tetrahydrofolate + S(8)-aminomethyldihydrolipoylprotein  (intracellular)
   Genes: Dacsa_0599 or Dacsa_3563 or Dacsa_2955

5. 5-Methyltetrahydrofolate:L-homocysteine S-methyltransferase, EC 2.1.1.13, 2.1.1.14
   L-methionine zwitterion + (6S)-5,6,7,8-tetrahydrofolate <=> homocysteine zwitterion + 5-methyltetrahydrofolate(2-)  (intracellular)
   Genes: Dacsa_1534

6. 5-methyltetrahydrofolate:NADP+ oxidoreductase, EC 1.5.1.20, 1.7.99.5
   H(+) + (6R)-5,10-methylenetetrahydrofolate + NADPH <=> 5-methyltetrahydrofolate(2-) + NADP(+)  (intracellular)
   Genes: Dacsa_2815

7. 5-methyltetrahydrofolate:NAD+ oxidoreductase, EC 1.5.1.20
   H(+) + NADH(2-) + (6R)-5,10-methylenetetrahydrofolate <=> 5-methyltetrahydrofolate(2-) + NAD(+)  (intracellular)
   Genes: Dacsa_2815

8. 5-methyltetrahydrofolate:ferredoxin oxidoreductase, EC 1.5.7.1
   2 H(+) + 2 reduced ferredoxin + (6R)-5,10-methylenetetrahydrofolate <=> 2 oxidized ferredoxin + 5-methyltetrahydrofolate(2-)  (intracellular)
   Genes: Dacsa_2815

9. 5,10-methylenetetrahydrofolate:NAD+ oxidoreductase, EC 1.5.1.15, 1.5.1.5
   (6R)-5,10-methylenetetrahydrofolate + NAD(+) <=> NADH(2-) + (6R)-5,10-methenyltetrahydrofolate  (intracellular)
   Genes: Dacsa_2696

10. R04326, EC 2.1.2.2
   H2O + N(1)-(5-phospho-D-ribosyl)glycinamide(1-) + (6R)-5,10-methenyltetrahydrofolate <=> 2 H(+) + N(2)-formyl-N(1)-(5-phospho-D-ribosyl)glycinamide(2-) + (6S)-5,6,7,8-tetrahydrofolate  (intracellular)
   Genes: Dacsa_1009

11. 10-Formyltetrahydrofolate:L-methionyl-tRNA N-formyltransferase, EC 2.1.2.9
   (6S)-5,6,7,8-tetrahydrofolate + N-formylmethionyl-tRNA(fMet) <=> 10-formyltetrahydrofolate(2-) + Met-tRNA(Met)  (intracellular)
   Genes: Dacsa_0954 or Dacsa_2210

12. 5,10-Methenyltetrahydrofolate 5-hydrolase (decyclizing), EC 3.5.4.9, 6.3.4.3
   H2O + (6R)-5,10-methenyltetrahydrofolate <=> H(+) + 10-formyltetrahydrofolate(2-)  (intracellular)
   Genes: Dacsa_2696

13. Formate:tetrahydrofolate ligase (ADP-forming), EC 3.5.4.9, 6.3.4.3
   ATP + formate + (6S)-5,6,7,8-tetrahydrofolate <=> 10-formyltetrahydrofolate(2-) + ADP + phosphate  (intracellular)
   Genes: Dacsa_1009 or Dacsa_3471

14. 5,10-Methylenetetrahydrofolate:D-alanine 2-hydroxymethyltransferase, EC 2.1.2.7
   D-alanine zwitterion + (6R)-5,10-methylenetetrahydrofolate + H2O <=> 2-methylserine zwitterion + (6S)-5,6,7,8-tetrahydrofolate  (intracellular)
   Genes: Dacsa_0599 or Dacsa_2955 or Dacsa_3563

15. 5,10-methylenetetrahydrofolate:NADP+ oxidoreductase, EC 1.5.1.5
   (6R)-5,10-methylenetetrahydrofolate + NADP(+) <=> (6R)-5,10-methenyltetrahydrofolate + NADPH  (intracellular)
   Genes: Dacsa_2696

16. 5-Formyltetrahydrofolate cyclo-ligase (ADP-forming), EC 6.3.3.2
   H(+) + ATP + 5-Formyltetrahydrofolate <=> H(+) + (6R)-5,10-methenyltetrahydrofolate + ADP + phosphate  (intracellular)
   Genes: Dacsa_1849

17. S-Aminomethyldihydrolipoylprotein:(6S)-tetrahydrofolate aminomethyltransferase (ammonia-forming), EC 2.1.2.10
   H2O + (6R)-5,10-methenyltetrahydrofolate <=> H(+) + 5-Formyltetrahydrofolate  (intracellular)
   Genes: Dacsa_0599 or Dacsa_3563